One subsystem of Gut microbiome atlas model msp_0155, a genome-scale metabolic model of Parabacteroides sp. 426-9 (metagenomic species pangenome msp_0155): 13 reactions.
The model file names no subsystems; reactions are grouped by the subsystem or pathway that their identifiers have in BiGG, VMH, KEGG or MetaCyc, so a group may be only a fragment of its pathway.

1. 1-(5-Phospho-D-ribosyl)-ATP:pyrophosphate phosphoribosyl-transferase, EC 2.4.2.17
   ATP + PRPP -> PPi + Phosphoribosyl-ATP  (cytosol)

2. Phosphoribosyl-ATP pyrophosphohydrolase, EC 3.6.1.31
   H2O + Phosphoribosyl-ATP -> PPi + Phosphoribosyl-AMP  (cytosol)

3. 1-(5-phospho-D-ribosyl)-AMP 1,6-hydrolase, EC 3.5.4.19
   H2O + Phosphoribosyl-AMP <-> phosphoribosylformiminoaicar-phosphate  (cytosol)

4. N-(5'-Phospho-D-ribosylformimino)-5-amino-1-, EC 5.3.1.16
   phosphoribosylformiminoaicar-phosphate <-> phosphoribulosylformimino-AICAR-phosphate  (cytosol)

5. Imidazole-glycerol-3-phosphate synthase, EC 2.4.2.-, 4.1.3.-, 4.3.2.10
   L-Glutamine + phosphoribulosylformimino-AICAR-phosphate -> L-Glutamate + H+ + D-erythro-imidazol-glycerol-phosphate + AICAR  (cytosol)

6. 5-Formiminotetrahydrofolate:L-glutamate N-formiminotransferase, EC 2.1.2.5
   L-Glutamate + 5-Formiminotetrahydrofolate <-> Tetrahydrofolate + N-Formimino-L-glutamate  (cytosol)

7. 5-Amino-2-oxopentanoate:2-oxoglutarate aminotransferase, EC 2.6.1.9
   2-Oxoglutarate + L-histidinol-phosphate <-> L-Glutamate + imidazole acetol-phosphate  (cytosol)

8. Nalpha-(beta-alanyl)-L-histidine hydrolase, EC 3.4.13.3, 3.4.13.20
   H2O + Carnosine <-> beta-Alanine + L-Histidine  (cytosol)

9. beta-Alanyl-N(pai)-methyl-L-histidine hydrolase, EC 3.4.13.5, 3.4.13.20
   H2O + Anserine <-> beta-Alanine + 1-Methylhistidine  (cytosol)

10. L-Histidine ammonia-lyase, EC 4.3.1.3
   L-Histidine <-> NH3 + Urocanate  (cytosol)

11. 4-imidazolone-5-propanoate amidohydrolase, EC 3.5.2.7
   H2O + 4-Imidazolone-5-propanoate -> N-Formimino-L-glutamate  (cytosol)

12. 4,5-Dihydro-4-oxo-5-imidazolepropanoate hydro-lyase, EC 4.2.1.49
   4-Imidazolone-5-propanoate -> H2O + Urocanate  (cytosol)

13. L-Histidinol-phosphate phosphohydrolase, EC 3.1.3.15
   H2O + L-histidinol-phosphate -> Phosphate + H+ + L-Histidinol  (cytosol)

Subsystem: Histidine metabolism